One subsystem of Bacteroides_ovatus_MODEL (pavan-kumar-s/community_modelling), a genome-scale metabolic model of Bacteroides ovatus: 6 reactions and 6 genes.
The model file names no subsystems; reactions are grouped by the subsystem or pathway that their identifiers have in BiGG, VMH, KEGG or MetaCyc, so a group may be only a fragment of its pathway.

1. Biotin:CoA ligase (AMP-forming), EC 6.3.4.10, 6.2.1.11, 6.3.4.9, 6.3.4.15, 6.3.4.11
   ATP + BIOT => PPi + Biotinyl-5-AMP  (cytosol)
   Genes: Bacteroides_ovatus.CDS.1220
   Rhea 31118; KEGG R01074; MetaNetX MNXR138107, MNXR96208

2. Biotinyl-5'-AMP:apo-[carboxylase] ligase (AMP-forming), EC 6.3.4.10, 6.3.4.15, 6.3.4.11, 6.3.4.9
   Biotinyl-5-AMP + Apo-[carboxylase] <=> AMP + H+ + Holo-[carboxylase]  (cytosol)
   Genes: Bacteroides_ovatus.CDS.1220
   KEGG R05145; MetaNetX MNXR109352, MNXR142232

3. 6-Carboxyhexanoyl-CoA:L-alanine C-carboxyhexanoyltransferase (decarboxylating), EC 2.3.1.47
   L-Alanine + H+ + Pimeloyl-CoA => CoA + CO2 + 8-Amino-7-oxononanoate  (cytosol)
   Genes: Bacteroides_ovatus.CDS.3868
   Rhea 20715, 42291; KEGG R03210; MetaNetX MNXR95854

4. S-Adenosyl-L-methionine:8-amino-7-oxononanoate aminotransferase, EC 2.6.1.62
   S-Adenosyl-L-methionine + 8-Amino-7-oxononanoate <=> 7-8-Diaminononanoate + S-Adenosyl-4-methylthio-2-oxobutanoate  (cytosol)
   Genes: Bacteroides_ovatus.CDS.3869
   Rhea 16864; KEGG R03231; MetaNetX MNXR95806

5. 7,8-Diaminononanoate:carbon-dioxide cyclo-ligase, EC 6.3.3.3
   ATP + CO2 + 7-8-Diaminononanoate => ADP + Phosphate + 3 H+ + Dethiobiotin  (cytosol)
   Genes: Bacteroides_ovatus.CDS.3866 and Bacteroides_ovatus.CDS.3865
   Rhea 15806, 15808; KEGG R03182; MetaNetX MNXR97180

6. pimelyl-[acyl-carrier protein] methyl ester hydrolase, EC 3.1.1.85
   H2O + O-[S-(6-methoxycarbonylhexanoyl)pantetheine-4'-phosphoryl]-L-serine(1-) residue <=> Methanol + 7-Hydroxy-7-oxoheptanoyl-[acyl-carrier protein]  (cytosol)
   Genes: Bacteroides_ovatus.CDS.3867
   Rhea 42703, 42701; KEGG R09725; MetaNetX MNXR103041

Genes: Bacteroides_ovatus.CDS.1220, Bacteroides_ovatus.CDS.3869, Bacteroides_ovatus.CDS.3866, Bacteroides_ovatus.CDS.3865, Bacteroides_ovatus.CDS.3868, Bacteroides_ovatus.CDS.3867

Subsystem: Biotin metabolism